SRR9274845.asm1 (Gibbons-Lab/2021_microbiome_course_data): ATP-driven transport
Organism: an organism or community that the file does not name
10 reactions and 7 genes.
The model file names no subsystems; reactions are grouped by the subsystem or pathway that their identifiers have in BiGG, VMH, KEGG or MetaCyc, so a group may be only a fragment of its pathway.

1. L-arginine transport via ABC system (ARGabc), EC 3.6.3.21
   L-Arginine [extracellular space] + ATP [cytosol] + H2O [cytosol] → ADP [cytosol] + L-Arginine [cytosol] + H+ [cytosol] + Phosphate [cytosol]
   Genes: k141_122_146 or k141_38_33 or k141_57_19 or k141_85_7 or k141_91_75
   Rhea 29879, 29880; MetaNetX MNXR95952

2. L-asparagine transport via ABC system (ASNabc)
   L-Asparagine [extracellular space] + ATP [cytosol] + H2O [cytosol] → ADP [cytosol] + L-Asparagine [cytosol] + H+ [cytosol] + Phosphate [cytosol]
   Genes: k141_122_146 or k141_57_19 or k141_85_7
   MetaNetX MNXR96065

3. Glycine transport via ABC system (GLYabc)
   ATP [cytosol] + Glycine [extracellular space] + H2O [cytosol] → ADP [cytosol] + Glycine [cytosol] + H+ [cytosol] + Phosphate [cytosol]
   Genes: k141_122_146 or k141_57_19 or k141_85_7
   MetaNetX MNXR100367

4. L-lysine transport via ABC system (LYSabc), EC 3.6.3.21
   ATP [cytosol] + H2O [cytosol] + L-Lysine [extracellular space] → ADP [cytosol] + H+ [cytosol] + L-Lysine [cytosol] + Phosphate [cytosol]
   Genes: k141_122_146 or k141_57_19 or k141_85_7
   Rhea 29887, 29888; MetaNetX MNXR101265

5. NAabc
   ATP [cytosol] + H2O [cytosol] + Sodium [extracellular space] → ADP [cytosol] + H+ [cytosol] + Sodium [cytosol] + Phosphate [cytosol]
   Genes: k141_22_102

6. PHEabc
   ATP [cytosol] + H2O [cytosol] + L-Phenylalanine [extracellular space] → ADP [cytosol] + H+ [cytosol] + L-Phenylalanine [cytosol] + Phosphate [cytosol]
   Genes: k141_122_146 or k141_57_19 or k141_85_7

7. L-serine transport via ABC system (SERabc)
   ATP [cytosol] + H2O [cytosol] + L-Serine [extracellular space] → ADP [cytosol] + H+ [cytosol] + Phosphate [cytosol] + L-Serine [cytosol]
   Genes: k141_122_146 or k141_57_19 or k141_85_7
   MetaNetX MNXR104351

8. L-threonine transport via ABC system (THRabc)
   ATP [cytosol] + H2O [cytosol] + L-Threonine [extracellular space] → ADP [cytosol] + H+ [cytosol] + Phosphate [cytosol] + L-Threonine [cytosol]
   Genes: k141_122_146 or k141_123_79 or k141_57_19 or k141_85_7
   MetaNetX MNXR104849

9. TRPabc
   ATP [cytosol] + H2O [cytosol] + L-Tryptophan [extracellular space] → ADP [cytosol] + H+ [cytosol] + Phosphate [cytosol] + L-Tryptophan [cytosol]
   Genes: k141_122_146 or k141_57_19 or k141_85_7

10. TYRabc
   ATP [cytosol] + H2O [cytosol] + L-Tyrosine [extracellular space] → ADP [cytosol] + H+ [cytosol] + Phosphate [cytosol] + L-Tyrosine [cytosol]
   Genes: k141_122_146 or k141_57_19 or k141_85_7